One subsystem of AGORA2 Streptococcus pneumoniae GA47360, a genome-scale metabolic model of Streptococcus pneumoniae GA47360, version 2.01: 21 reactions and 1 gene.

- 2-Octaprenyl-3-methyl-6-methoxy-1,4-benzoquinone + NADPH + O2 => H2O + NADP+ + 2-Octaprenyl-3-methyl-5-hydroxy-6-methoxy-1,4-benzoquinone in the cytosol. oxidoreductase (EC 1.14.13.-), no gene assigned.
- S-Adenosyl-L-methionine + 2-Octaprenyl-3-methyl-5-hydroxy-6-methoxy-1,4-benzoquinone <=> S-Adenosyl-L-homocysteine + Ubiquinone-8 in the cytosol. 3-demethylubiquinone-9 3-o-methyltransferase (EC 2.1.1.64), no gene assigned.
- S-Adenosyl-L-homocysteine + H+ + Menaquinone 7 => 2-Demethylmenaquinone 7 + S-Adenosyl-L-methionine in the cytosol. S-adenosylmethione:2-demthylmenaquinone methyltransferase (menaquinone 7), reversed (EC 2.1.1.163), no gene assigned.
- 2-Demethylmenaquinone 7 + CO2 + NADH + Diphosphate => 1,4-Dihydroxy-2-naphthoate + all-trans-Heptaprenyl diphosphate + NAD+ in the cytosol. 1,4-dihydroxy-2-naphthoate polyprenyltransferase (EC 2.5.1.74), no gene assigned.
- 1,4-Dihydroxy-2-naphthoate + H+ + all-trans-Octaprenyl diphosphate => 2-Demethylmenaquinol 8 + CO2 + Diphosphate in the cytosol. 1,4-dihydroxy-2-naphthoate octaprenyltransferase (EC 2.5.1.74), no gene assigned.
- 2-Demethylmenaquinone 8 + S-Adenosyl-L-methionine <=> S-Adenosyl-L-homocysteine + H+ + Menaquinone 8 in the cytosol. S-adenosylmethione:2-demthylmenaquinone methyltransferase (menaquinone 8), encoded by 760833.3.1537.peg.
- 2-Octaprenyl-3-methyl-5-hydroxy-6-methoxy-1,4-benzoquinol + S-Adenosyl-L-methionine => S-Adenosyl-L-homocysteine + H+ + Ubiquinol-8 in the cytosol. 3-Dimethylubiquinonol 3-methyltransferase (EC 2.1.1.64), no gene assigned.
- 2-Octaprenyl-6-hydroxyphenol + S-Adenosyl-L-methionine => 2-Octaprenyl-6-methoxyphenol + S-Adenosyl-L-homocysteine + H+ in the cytosol. 2-octaprenyl-6-hydroxyphenol methylase (EC 2.1.1.222, 2.1.1.64), no gene assigned.
- 2-Octaprenyl-6-methoxyphenol + O2 => 2-Octaprenyl-6-methoxy-1,4-benzoquinone + H2O in the cytosol. 2-octaprenyl-6-methoxyphenol hydroxylase (EC 1.14.13.-), no gene assigned.
- 2-Octaprenyl-6-methoxyphenol + 2 ATP + 3 H2O + NAD+ => 2-Octaprenyl-6-methoxy-1,4-benzoquinol + 2 ADP + 3 H+ + NADH + 2 phosphate in the cytosol. 2-octaprenyl-6-methoxyphenol hydroxylase (anaerobic) (EC 1.14.13.-), no gene assigned.
- 2-Octaprenyl-6-methoxy-1,4-benzoquinol + S-Adenosyl-L-methionine => 2-Octaprenyl-3-methyl-6-methoxy- 1,4-benzoquinol + S-Adenosyl-L-homocysteine + H+ in the cytosol. 2-Octaprenyl-6-methoxy-benzoquinol methylase (EC 2.1.1.201), no gene assigned.
- 2-Octaprenyl-3-methyl-6-methoxy- 1,4-benzoquinol + 2 ATP + 3 H2O + NAD+ => 2-Octaprenyl-3-methyl-5-hydroxy-6-methoxy-1,4-benzoquinol + 2 ADP + 3 H+ + NADH + 2 phosphate in the cytosol. 2-Octaprenyl-3-methyl-6-methoxy-1,4-benzoquinol hydroxylase (anaerobic) (EC 1.14.13.-), no gene assigned.
- chorismate => 4-hydroxybenzoate + Pyruvate in the cytosol. Chorismate pyruvate lyase (EC 4.1.3.40), no gene assigned.
- 4-hydroxybenzoate + all-trans-Octaprenyl diphosphate => 3-Octaprenyl-4-hydroxybenzoate + Diphosphate in the cytosol. Hydroxybenzoate octaprenyltransferase (EC 2.5.1.39), no gene assigned.
- 3-Octaprenyl-4-hydroxybenzoate + H+ => 2-Octaprenylphenol + CO2 in the cytosol. Octaprenyl-hydroxybenzoate decarboxylase (EC 4.1.1.-), no gene assigned.
- 2-Octaprenylphenol + 2 ATP + 3 H2O + NAD+ => 2-Octaprenyl-6-hydroxyphenol + 2 ADP + 3 H+ + NADH + 2 phosphate in the cytosol. 2-Octaprenylphenol hydroxylase (anaerobic), no gene assigned.
- 2-Oxoglutarate + H+ + Isochorismate <=> 2-Succinyl-6-hydroxy-2,4-cyclohexadiene-1-carboxylate + CO2 + Pyruvate in the cytosol. 2 succinyl 6 hydroxy 2 4 cyclohexadiene 1 carboxylate synthase (EC 4.2.99.20, 2.2.1.9), no gene assigned.
- 2-Succinyl-6-hydroxy-2,4-cyclohexadiene-1-carboxylate => H2O + o-Succinylbenzoate in the cytosol. O-succinylbenzoate-CoA synthase (EC 4.2.1.-), no gene assigned.
- ATP + CoA + o-Succinylbenzoate => AMP + Diphosphate + O-Succinylbenzoyl-CoA in the cytosol. o-succinylbenzoate-CoA ligase (EC 6.2.1.26), no gene assigned.
- O-Succinylbenzoyl-CoA => CoA + 1,4-Dihydroxy-2-naphthoate in the cytosol. naphthoate synthase (EC 4.1.3.36), no gene assigned.
- chorismate <=> Isochorismate in the cytosol. isochorismate synthase (EC 5.4.99.6), no gene assigned.

Subsystem: Ubiquinone and other terpenoid-quinone biosynthesis